One subsystem of Path2Models BMID000000141655, a genome-scale metabolic model of Desulforudis audaxviator (strain MP104C): 4 reactions and 5 genes.
The model assigns no subsystems; reactions are grouped by the KEGG pathway of their KEGG reaction, so a group may be only a fragment of its pathway. Arrows are two-way because the pipeline did not curate directions.

- H2O + citraconate(2-) <-> D-erythro-3-methylmalate(2-) in the intracellular. R03898 (EC 4.2.1.35), encoded by Daud_0356 or Daud_0357.
- NADH(2-) + CO(2) + 2-oxobutanoate <-> D-erythro-3-methylmalate(2-) + NAD(+) in the intracellular. (2R,3S)-3-methylmalate:NAD+ oxidoreductase (EC 1.1.1.85, 1.1.1.n5), encoded by Daud_1279.
- H2O + citraconate(2-) <-> D-citramalate(2-) in the intracellular. (R)-2-Methylmalate hydro-lyase (EC 4.2.1.35), encoded by Daud_0356 or Daud_0357.
- H(+) + 2 pyruvate <-> CO(2) + 2-acetyllactate in the intracellular. pyruvate:pyruvate acetaldehydetransferase (decarboxylating) (EC 2.2.1.6, 4.1.3.18), encoded by Daud_0352 or Daud_0353.

Subsystem: C5-Branched dibasic acid metabolism